AGORA2 Escherichia coli MS 115 1: Citric acid cycle
Organism: Escherichia coli MS 115 1
26 reactions and 38 genes.

1. aconitase (half-reaction A, Citrate hydro-lyase) (ACONTa), EC 4.2.1.3
   Citrate <-> cis-Aconitate + H2O  (cytosol)
   Genes: HMPREF9540_RS07660 or (HMPREF9540_RS08540 and HMPREF9540_RS08540)
   MetaNetX MNXR443

2. aconitase (half-reaction B, Isocitrate hydro-lyase) (ACONTb), EC 4.2.1.3
   cis-Aconitate + H2O <-> Isocitrate  (cytosol)
   Genes: HMPREF9540_RS07660 or (HMPREF9540_RS08540 and HMPREF9540_RS08540)
   MetaNetX MNXR30609

3. isocitrate dehydrogenase NAD irreversible (ICDHxi)
   Isocitrate + NAD+ -> 2-Oxoglutarate + CO2 + NADH  (cytosol)

4. 2-oxoglutarate dehydrogenase (r0163c), EC 1.2.4.2
   2-Oxoglutarate + H+ + Thiamine diphosphate -> 3-Carboxy-1-hydroxypropyl-ThPP + CO2  (cytosol)
   Genes: 749537.3.2067_11.peg or 749537.3.2069_12.peg or 749537.3.3214_13.peg
   MetaNetX MNXR70375

5. 3-Carboxy-1-hydroxypropyl-ThPP:lipoamide (3CARLPDH), EC 1.2.4.2
   3-Carboxy-1-hydroxypropyl-ThPP + lipoamide <-> S-Succinyldihydrolipoamide + Thiamine diphosphate  (cytosol)
   Genes: 749537.3.2067_11.peg or 749537.3.2069_12.peg or 749537.3.3214_13.peg
   MetaNetX MNXR79613

6. Isocitrate Dehydrogenase (NADP) (ICDHy), EC 1.1.1.42
   Isocitrate + NADP+ -> 2-Oxoglutarate + CO2 + NADPH  (cytosol)
   Genes: 749537.3.1635_7.peg

7. Isocitrate lyase (ICL), EC 4.1.3.1
   Isocitrate -> glyoxylate + Succinate  (cytosol)
   Genes: 749537.3.553_41.peg
   MetaNetX MNXR31733

8. succinate dehydrogenase (SUCD1i)
   FAD + Succinate -> FADH2 + Fumarate  (cytosol)

9. fumarate reductase (FRD2), EC 1.3.99.1
   Fumarate + Menaquinol 8 -> Menaquinone 8 + Succinate  (cytosol)
   Genes: 749537.3.4229_24.peg or 749537.3.4230_26.peg
   MetaNetX MNXR26704

10. Malate dehydrogenase (menaquinone 8 as acceptor) (MDH3), EC 1.1.5.4
   L-malate + Menaquinone 8 -> Menaquinol 8 + Oxaloacetate  (cytosol)
   Genes: 749537.3.2499_40.peg
   MetaNetX MNXR26688

11. Malate Dehydrogenase (MDH), EC 1.1.1.299, 1.1.1.37
   L-malate + NAD+ <-> H+ + NADH + Oxaloacetate  (cytosol)
   Genes: 749537.3.1211_38.peg
   Rhea 21435; KEGG R00342; MetaNetX MNXR101439

12. ITP oxaloacetate carboxy lyase adding ITP phosphoenolpyruvate forming, irreversible (OAACLi)
   ITP(3-) + Oxaloacetate -> CO2 + IDP(3-) + Phosphoenolpyruvate  (cytosol)
   Genes: HMPREF9540_RS07225 or WP_000050109.1

13. Oxaloacetate synthase, reversible (OAASr), EC 2.3.3.1, 2.3.3.3, 4.1.3.7
   Citrate + CoA + H+ <-> Acetyl-CoA + H2O + Oxaloacetate  (cytosol)
   Genes: 749537.3.2060.peg
   MetaNetX MNXR1298

14. phosphoenolpyruvate carboxykinase (PPCK), EC 4.1.1.49
   ATP + Oxaloacetate -> ADP + CO2 + Phosphoenolpyruvate  (cytosol)
   Genes: HMPREF9540_RS09145

15. succinate dehydrogenase (irreversible) (menaquinone8) (SUCDimq)
   Menaquinone 8 + Succinate -> Fumarate + Menaquinol 8  (cytosol)
   Genes: 749537.3.2062_29.peg or 749537.3.2063_33.peg

16. fumarate reductase (FRD3), EC 1.3.99.1
   2-Demethylmenaquinol 8 + Fumarate -> 2-Demethylmenaquinone 8 + Succinate  (cytosol)
   Genes: 749537.3.4229_24.peg or 749537.3.4230_26.peg
   MetaNetX MNXR69006

17. succinate dehydrogenase (irreversible) (SUCDi), EC 1.3.5.2
   Ubiquinone-8 + Succinate -> Fumarate + Ubiquinol-8  (cytosol)
   Genes: 749537.3.2062_29.peg or 749537.3.2063_33.peg
   MetaNetX MNXR69008

18. fumarate reductase (FRD7), EC 1.3.99.1
   Fumarate + Ubiquinol-8 -> Ubiquinone-8 + Succinate  (cytosol)

19. succinyl-CoA synthetase (ADP-forming) (SUCOAS), EC 6.2.1.5
   ATP + CoA + Succinate <-> ADP + phosphate + Succinyl-CoA  (cytosol)
   Genes: 749537.3.2070_21.peg or 749537.3.2071_20.peg
   MetaNetX MNXR4958

20. succinyl-CoA:enzyme N6-(dihydrolipoyl)lysine S-succinyltransferase, irreversible (r0556ci)
   dihydrolipoamide + Succinyl-CoA -> S-Succinyldihydrolipoamide + CoA  (cytosol)
   Genes: 749537.3.2067_11.peg or 749537.3.2069_12.peg or 749537.3.3214_13.peg

21. Fumarase (FUM), EC 4.2.1.2
   Fumarate + H2O <-> L-malate  (cytosol)
   Genes: 749537.3.2373_34.peg or 749537.3.2374_36.peg or 749537.3.4245_36.peg or 749537.3.4285_34.peg
   Rhea 12463; KEGG R01082; MetaNetX MNXR99705

22. (S)-Malate:FAD oxidoreductase, irreversible (MALFADOi)
   FAD + L-malate -> FADH2 + Oxaloacetate  (cytosol)
   Genes: WP_000758075.1 or HMPREF9540_RS10935

23. Malate dehydrogenase (ubiquinone 8 as acceptor) (MDH2), EC 1.1.5.4
   L-malate + Ubiquinone-8 -> Oxaloacetate + Ubiquinol-8  (cytosol)
   Genes: 749537.3.2499_40.peg
   MetaNetX MNXR69427

24. malic enzyme (NAD) (ME1), EC 1.1.1.38
   L-malate + NAD+ -> CO2 + NADH + Pyruvate  (cytosol)
   Genes: HMPREF9540_RS18680 or WP_001032606.1
   MetaNetX MNXR3470

25. Citrate Lyase (CITL), EC 4.1.3.6
   Citrate -> Acetate + Oxaloacetate  (cytosol)
   Genes: HMPREF9540_RS03885 or HMPREF9540_RS03880 or HMPREF9540_RS03890
   Rhea 10763; KEGG R00362; MetaNetX MNXR96731

26. succinate dehyrdogenase (SUCD4), EC 1.3.99.1
   FADH2 + Ubiquinone-8 <-> FAD + Ubiquinol-8  (cytosol)
   Genes: ((HMPREF9540_RS12975 or HMPREF9540_RS02910) and (HMPREF9540_RS12980 or HMPREF9540_RS02915 or HMPREF9540_RS13190 or WP_000775552.1)) or HMPREF9540_RS12990 or HMPREF9540_RS12985
   MetaNetX MNXR84240

Genes: 749537.3.2067_11.peg, 749537.3.2069_12.peg, 749537.3.3214_13.peg, HMPREF9540_RS07660, HMPREF9540_RS08540, HMPREF9540_RS03885, HMPREF9540_RS03880, HMPREF9540_RS03890, 749537.3.4229_24.peg, 749537.3.4230_26.peg, 749537.3.2373_34.peg, 749537.3.2374_36.peg, 749537.3.4245_36.peg, 749537.3.4285_34.peg, 749537.3.1635_7.peg, 749537.3.553_41.peg, WP_000758075.1, HMPREF9540_RS10935, 749537.3.1211_38.peg, 749537.3.2499_40.peg, HMPREF9540_RS18680, WP_001032606.1, HMPREF9540_RS07225, WP_000050109.1, 749537.3.2060.peg, HMPREF9540_RS09145, HMPREF9540_RS12975, HMPREF9540_RS02910, HMPREF9540_RS12980, HMPREF9540_RS02915, HMPREF9540_RS13190, WP_000775552.1, HMPREF9540_RS12990, HMPREF9540_RS12985, 749537.3.2062_29.peg, 749537.3.2063_33.peg, 749537.3.2070_21.peg, 749537.3.2071_20.peg